Metabolic pathways - Synechococcus sp. CC9605 (part 5 of 6)
KEGG pathway syd01100
Organism: Synechococcus sp. CC9605 (Prokaryotes > Bacteria > Cyanobacteriota > Synechococcus)
The steps and any description are KEGG's general ones. This genome's genes are matched to them by orthology.

[Further reactions]
- gamma-Amino-gamma-cyanobutanoate <=> Glutamate. gamma-Amino-gamma-cyanobutanoate + 2 H2O <=> Glutamate + Ammonia (R01887, EC 3.5.5.1). Catalysed by nitrilase: Syncc9605_1108.
- L-Aspartate <=> N-Acetyl-L-aspartate. N-Acetyl-L-aspartate + H2O <=> Acetate + L-Aspartate (R00488, EC 3.5.1.15). Catalysed by aspartoacylase: Syncc9605_0517.
- Acetate <=> Acetyl adenylate. ATP + Acetate <=> Diphosphate + Acetyl adenylate (R00316, EC 6.2.1.1). Catalysed by acetyl-CoA synthetase: Syncc9605_1139.
- Acetyl adenylate <=> Acetyl-CoA. Acetyl adenylate + CoA <=> AMP + Acetyl-CoA (R00236, EC 6.2.1.1). Catalysed by acetyl-CoA synthetase: Syncc9605_1139.
- Acetaldehyde <=> Acetate. Acetaldehyde + NAD+ + H2O <=> Acetate + NADH + H+ (R00710, EC 1.2.1.3). Catalysed by aldehyde dehydrogenase (NAD+): Syncc9605_0497.
- Acetyl phosphate <=> Acetate. Acetyl phosphate + H2O <=> Acetate + Orthophosphate (R00317, EC 3.6.1.7). Catalysed by acylphosphatase: Syncc9605_1921.
- Pyruvate <=> Acetyl-CoA. Pyruvate + CoA + NAD+ <=> Acetyl-CoA + CO2 + NADH + H+ (R00209, EC 1.2.1.104). Catalysed by pyruvate dehydrogenase E1 component subunit alpha: Syncc9605_0880; pyruvate dehydrogenase E1 component subunit beta: Syncc9605_1190; dihydrolipoyl dehydrogenase: Syncc9605_0869; pyruvate dehydrogenase E2 component (dihydrolipoyllysine-residue acetyltransferase): Syncc9605_2009.
- Pyruvate <=> L-Cysteine. L-Cysteine + H2O <=> Hydrogen sulfide + Pyruvate + Ammonia (R00782, EC 4.4.1.1). Catalysed by cystathionine gamma-lyase: Syncc9605_1994.
- L-Cystine <=> Thiocysteine. L-Cystine + H2O <=> Pyruvate + Ammonia + Thiocysteine (R02408, EC 4.4.1.1). Catalysed by cystathionine gamma-lyase: Syncc9605_1994.
- L-Cysteate <=> 3-Sulfopyruvate. L-Cysteate + 2-Oxoglutarate <=> 3-Sulfopyruvate + L-Glutamate (R02433, EC 2.6.1.1). Catalysed by aspartate aminotransferase: Syncc9605_1295.
- D-Alanine <=> D-Alanyl-D-alanine. ATP + 2 D-Alanine <=> ADP + Orthophosphate + D-Alanyl-D-alanine (R01150, EC 6.3.2.4). Catalysed by D-alanine-D-alanine ligase: Syncc9605_0849.
- 3-Sulfinylpyruvate <=> 3-Sulfino-L-alanine. 3-Sulfino-L-alanine + 2-Oxoglutarate <=> 3-Sulfinylpyruvate + L-Glutamate (R02619, EC 2.6.1.1). Catalysed by aspartate aminotransferase: Syncc9605_1295.
- L-Cysteine + [Enzyme]-cysteine <=> [Enzyme]-S-sulfanylcysteine. [Enzyme]-cysteine + L-Cysteine <=> [Enzyme]-S-sulfanylcysteine + L-Alanine (R07460, EC 2.8.1.7). Catalysed by cysteine desulfurase: Syncc9605_1370, Syncc9605_2429.
- Mercaptopyruvate <=> L-Cysteine. L-Cysteine + 2-Oxoglutarate <=> Mercaptopyruvate + Glutamate (R00896, EC 2.6.1.1). Catalysed by aspartate aminotransferase: Syncc9605_1295.
- Phosphoenolpyruvate <=> Pyruvate. Nucleoside triphosphate + Pyruvate <=> NDP + Phosphoenolpyruvate (R02320, EC 2.7.1.40). Catalysed by pyruvate kinase: Syncc9605_1436.
- Oxaloacetate <=> L-Aspartate. L-Aspartate + H2O + Oxygen <=> Oxaloacetate + Ammonia + Hydrogen peroxide (R00357, EC 1.4.3.16). Catalysed by L-aspartate oxidase: Syncc9605_2335.
- 2-Oxoglutarate <=> Succinyl-CoA. 2-Oxoglutarate + CoA + NAD+ <=> Succinyl-CoA + CO2 + NADH + H+ (R08549, EC 1.2.1.105). Catalysed by dihydrolipoyl dehydrogenase: Syncc9605_0869.
- D-Glutamate <=> D-Glutamine. D-Glutamine + H2O <=> D-Glutamate + Ammonia (R01579, EC 3.5.1.2). Catalysed by phosphoribosylformylglycinamidine synthase subunit PurQ / glutaminase: Syncc9605_1853.
- (S)-3-Hydroxyisobutyrate <=> (S)-Methylmalonate semialdehyde. (S)-3-Hydroxyisobutyrate + NAD+ <=> (S)-Methylmalonate semialdehyde + NADH + H+ (R05066, EC 1.1.1.31). Catalysed by 3-hydroxyisobutyrate dehydrogenase: Syncc9605_2601.
- (S)-Methylmalonate semialdehyde <=> Methylmalonate. (S)-Methylmalonate semialdehyde + NAD+ + H2O <=> Methylmalonate + NADH + H+ (R03869, EC 1.2.1.3). Catalysed by aldehyde dehydrogenase (NAD+): Syncc9605_0497.
- Phenylpyruvate <=> 2-Hydroxy-3-phenylpropenoate (R01378, EC 5.3.2.1). Catalysed by phenylpyruvate tautomerase: Syncc9605_1073.
- L-Phenylalanine <=> 2-Phenylacetamide. L-Phenylalanine + Oxygen <=> 2-Phenylacetamide + CO2 (R00698, EC 1.11.1.21). Catalysed by catalase-peroxidase: Syncc9605_0181.
- 3-(4-Hydroxyphenyl)pyruvate <=> 2-Hydroxy-3-(4-hydroxyphenyl)propenoate (R03342, EC 5.3.2.1). Catalysed by phenylpyruvate tautomerase: Syncc9605_1073.
- Mandelonitrile <=> Prunasin. Prunasin + H2O <=> Mandelonitrile + D-Glucose (R02558, EC 3.2.1.21). Catalysed by beta-glucosidase: Syncc9605_2351.
- Prunasin <=> Amygdalin. Prunasin + D-Glucose <=> Amygdalin + H2O (R02985, EC 3.2.1.21). Catalysed by beta-glucosidase: Syncc9605_2351.
- Quercetin <=> Isoquercitrin. Isoquercitrin + H2O <=> Quercetin + beta-D-Glucose (R13065, EC 3.2.1.21). Catalysed by beta-glucosidase: Syncc9605_2351.
- 4-Coumaryl alcohol <=> p-Hydroxyphenyl lignin (R04007, EC 1.11.1.21). Catalysed by catalase-peroxidase: Syncc9605_0181.
- Coniferyl alcohol <=> Guaiacyl lignin (R02596, EC 1.11.1.21). Catalysed by catalase-peroxidase: Syncc9605_0181.
- Sinapyl alcohol <=> Syringyl lignin (R03919, EC 1.11.1.21). Catalysed by catalase-peroxidase: Syncc9605_0181.
- Glycerone phosphate <=> Methylglyoxal. Glycerone phosphate <=> Methylglyoxal + Orthophosphate (R01016, EC 4.2.3.3). Catalysed by methylglyoxal synthase: Syncc9605_2517.
- D-Ribulose 5-phosphate <=> D-Ribulose. ATP + D-Ribulose <=> ADP + D-Ribulose 5-phosphate (R01526, EC 2.7.1.47). Catalysed by D-ribulokinase: Syncc9605_0465.
- GTP <=> Guanosine 3'-diphosphate 5'-triphosphate. ATP + GTP <=> AMP + Guanosine 3'-diphosphate 5'-triphosphate (R00429, EC 2.7.6.5). Catalysed by GTP diphosphokinase / guanosine-3',5'-bis(diphosphate) 3'-diphosphatase: Syncc9605_2455.
- Guanosine 3'-diphosphate 5'-triphosphate <=> Guanosine 3',5'-bis(diphosphate). Guanosine 3'-diphosphate 5'-triphosphate + H2O <=> Guanosine 3',5'-bis(diphosphate) + Orthophosphate (R03409, EC 3.6.1.11, 3.6.1.40). Catalysed by exopolyphosphatase / guanosine-5'-triphosphate,3'-diphosphate pyrophosphatase: Syncc9605_0623.
- Guanosine 3',5'-bis(diphosphate) <=> GDP. Guanosine 3',5'-bis(diphosphate) + H2O <=> GDP + Diphosphate (R00336, EC 3.1.7.2). Catalysed by GTP diphosphokinase / guanosine-3',5'-bis(diphosphate) 3'-diphosphatase: Syncc9605_2455.
- GDP <=> GTP. GTP + Pyruvate <=> GDP + Phosphoenolpyruvate (R00430, EC 2.7.1.40). Catalysed by pyruvate kinase: Syncc9605_1436.
- GTP <=> 3',5'-Cyclic GMP. GTP <=> 3',5'-Cyclic GMP + Diphosphate (R00434, EC 4.6.1.1). Catalysed by adenylate cyclase: Syncc9605_2407, Syncc9605_2515.
- Xanthosine 5'-phosphate <=> Xanthosine. Xanthosine 5'-phosphate + H2O <=> Xanthosine + Orthophosphate (R02719, EC 3.1.3.5). Catalysed by 5'/3'-nucleotidase: Syncc9605_0899.
- GTP <=> dGTP. dGTP + Thioredoxin disulfide + H2O <=> GTP + Thioredoxin (R02020, EC 1.17.4.2). Catalysed by ribonucleotide reductase, class II: Syncc9605_1277.
- dGTP <=> dGMP. dGTP + H2O <=> dGMP + Diphosphate (R01855, EC 3.6.1.-). Catalysed by XTP/dITP diphosphohydrolase: Syncc9605_0227.
- Deoxyguanosine <=> dGMP. dGMP + H2O <=> Deoxyguanosine + Orthophosphate (R01968, EC 3.1.3.5). Catalysed by 5'/3'-nucleotidase: Syncc9605_0899.
- Tetrahydrofolate <=> 10-Formyltetrahydrofolate. 10-Formyltetrahydrofolate + H2O <=> Formate + Tetrahydrofolate (R00944, EC 3.5.1.10). Catalysed by formyltetrahydrofolate deformylase: Syncc9605_2671.
- Folinic acid <=> 5,10-Methenyltetrahydrofolate. ATP + Folinic acid + H+ <=> ADP + Orthophosphate + 5,10-Methenyltetrahydrofolate (R02301, EC 6.3.3.2). Catalysed by 5-formyltetrahydrofolate cyclo-ligase: Syncc9605_1954.
- Tetrahydrofolate <=> 10-Formyltetrahydrofolate. L-Methionyl-tRNA + 10-Formyltetrahydrofolate <=> Tetrahydrofolate + N-Formylmethionyl-tRNA (R03940, EC 2.1.2.9). Catalysed by methionyl-tRNA formyltransferase: Syncc9605_1307.
- Tetrahydrofolate <=> 5,10-Methenyltetrahydrofolate. 5'-Phosphoribosylglycinamide + 5,10-Methenyltetrahydrofolate + H2O <=> 5'-Phosphoribosyl-N-formylglycinamide + Tetrahydrofolate (R04326, EC 2.1.2.2). Catalysed by phosphoribosylglycinamide formyltransferase 1: Syncc9605_1388.
- L-Methionine <=> Methanethiol. O-Acetyl-L-homoserine + Methanethiol <=> L-Methionine + Acetate (R00651, EC 2.5.1.49). Catalysed by O-acetylhomoserine (thiol)-lyase: Syncc9605_1799.
- Sulfate <=> Adenylyl sulfate. ADP + Sulfate <=> Orthophosphate + Adenylyl sulfate (R00530, EC 2.7.7.5). Catalysed by sulfate adenylyltransferase (ADP) / ATP adenylyltransferase: Syncc9605_1349.
- Adenylyl sulfate <=> P1,P4-Bis(5'-adenosyl)tetraphosphate. Adenylyl sulfate + ATP <=> Sulfate + P1,P4-Bis(5'-adenosyl)tetraphosphate (R01618, EC 2.7.7.53). Catalysed by sulfate adenylyltransferase (ADP) / ATP adenylyltransferase: Syncc9605_1349.
- Adenosine <=> Adenine. Adenosine + Orthophosphate <=> Adenine + alpha-D-Ribose 1-phosphate (R01561, EC 2.4.2.1). Catalysed by purine-nucleoside/S-methyl-5'-thioadenosine phosphorylase / adenosine deaminase: Syncc9605_0724.
- AMP <=> Adenine. AMP + Diphosphate <=> Adenine + 5-Phospho-alpha-D-ribose 1-diphosphate (R00190, EC 2.4.2.7). Catalysed by adenine phosphoribosyltransferase: Syncc9605_1834.
- P1,P4-Bis(5'-adenosyl)tetraphosphate <=> ADP. ADP + ATP <=> Orthophosphate + P1,P4-Bis(5'-adenosyl)tetraphosphate (R00126, EC 2.7.7.53). Catalysed by sulfate adenylyltransferase (ADP) / ATP adenylyltransferase: Syncc9605_1349.
- ATP <=> 3',5'-Cyclic AMP. ATP <=> 3',5'-Cyclic AMP + Diphosphate (R00089, EC 4.6.1.1). Catalysed by adenylate cyclase: Syncc9605_2407, Syncc9605_2515.
- 3',5'-Cyclic AMP <=> AMP. 3',5'-Cyclic AMP + H2O <=> AMP (R00191, EC 3.1.4.53). Catalysed by 3',5'-cyclic-AMP phosphodiesterase: Syncc9605_1772.
- ATP <=> dATP. dATP + Thioredoxin disulfide + H2O <=> ATP + Thioredoxin (R02014, EC 1.17.4.2). Catalysed by ribonucleotide reductase, class II: Syncc9605_1277.
- dATP <=> dADP. dATP + Pyruvate <=> dADP + Phosphoenolpyruvate (R01138, EC 2.7.1.40). Catalysed by pyruvate kinase: Syncc9605_1436.
- dADP <=> dAMP. ATP + dAMP <=> ADP + dADP (R01547, EC 2.7.4.3). Catalysed by adenylate kinase: Syncc9605_0357.
- dAMP <=> Deoxyadenosine. dAMP + H2O <=> Deoxyadenosine + Orthophosphate (R02088, EC 3.1.3.5). Catalysed by 5'/3'-nucleotidase: Syncc9605_0899.
- Cob(I)yrinate a,c diamide <=> Adenosyl cobyrinate a,c diamide. Cob(I)yrinate a,c diamide + ATP <=> Adenosyl cobyrinate a,c diamide + Triphosphate (R05220, EC 2.5.1.17). Catalysed by cob(I)alamin adenosyltransferase: Syncc9605_0271; cob(I)alamin adenosyltransferase: Syncc9605_0391, Syncc9605_0713.
- Phytyl diphosphate <=> Geranylgeranyl diphosphate. Geranylgeranyl diphosphate + 3 H+ + 3 NADPH <=> Phytyl diphosphate + 3 NADP+ (R02063, EC 1.3.1.83). Catalysed by geranylgeranyl diphosphate/geranylgeranyl-bacteriochlorophyllide a reductase: Syncc9605_1240.
- 1-(5'-Phosphoribosyl)-5-amino-4-imidazolecarboxamide <=> 5-Amino-4-imidazolecarboxyamide. 1-(5'-Phosphoribosyl)-5-amino-4-imidazolecarboxamide + Diphosphate <=> 5-Amino-4-imidazolecarboxyamide + 5-Phospho-alpha-D-ribose 1-diphosphate (R04378, EC 2.4.2.7). Catalysed by adenine phosphoribosyltransferase: Syncc9605_1834.
- Dimethylallyl diphosphate <=> tRNA containing 6-isopentenyladenosine. Dimethylallyl diphosphate + tRNA adenine <=> Diphosphate + tRNA containing 6-isopentenyladenosine (R01122, EC 2.5.1.75). Catalysed by tRNA dimethylallyltransferase: Syncc9605_0086.
- 3-Methyl-2-oxobutanoic acid <=> L-Valine. L-Valine + H2O + NAD+ <=> 3-Methyl-2-oxobutanoic acid + Ammonia + NADH + H+ (R01434, EC 1.4.1.9). Catalysed by leucine dehydrogenase: Syncc9605_0225.
- (S)-3-Methyl-2-oxopentanoic acid <=> L-Isoleucine. L-Isoleucine + NAD+ + H2O <=> (S)-3-Methyl-2-oxopentanoic acid + Ammonia + NADH + H+ (R02196, EC 1.4.1.9). Catalysed by leucine dehydrogenase: Syncc9605_0225.
- D-Fructose <=> D-Fructose 6-phosphate. ATP + D-Fructose <=> ADP + D-Fructose 6-phosphate (R00760, EC 2.7.1.4). Catalysed by fructokinase: Syncc9605_0100.
- D-Fructose 1-phosphate <=> Glycerone phosphate. D-Fructose 1-phosphate <=> Glycerone phosphate + D-Glyceraldehyde (R02568, EC 4.1.2.13). Catalysed by fructose-bisphosphate aldolase, class II: Syncc9605_1857.
- beta-D-Glucose <=> beta-D-Glucose 6-phosphate. ATP + beta-D-Glucose <=> ADP + beta-D-Glucose 6-phosphate (R01600, EC 2.7.1.2). Catalysed by glucokinase: Syncc9605_1032; glucokinase: Syncc9605_1025.
- CTP <=> CMP. CTP + H2O <=> CMP + Diphosphate (R00515, EC 3.6.1.-). Catalysed by nucleoside triphosphate pyrophosphatase: Syncc9605_0768.
- CMP <=> Cytidine. CMP + H2O <=> Cytidine + Orthophosphate (R00511, EC 3.1.3.5). Catalysed by 5'/3'-nucleotidase: Syncc9605_0899.
- Cytidine <=> Uridine. Cytidine + H2O <=> Uridine + Ammonia (R01878, EC 3.5.4.5). Catalysed by cytidine deaminase: Syncc9605_0657.
- Uracil <=> Cytosine. Cytosine + H2O <=> Uracil + Ammonia (R00974, EC 3.5.4.1). Catalysed by cytosine/creatinine deaminase: Syncc9605_0854.
- CMP <=> Cytidine. ATP + Cytidine <=> ADP + CMP (R00513, EC 2.7.1.48). Catalysed by uridine kinase: Syncc9605_1493.
- CMP <=> Cytidine. UTP + Cytidine <=> UDP + CMP (R00516). Catalysed by uridine kinase: Syncc9605_1493.
- CMP <=> Cytidine. GTP + Cytidine <=> GDP + CMP (R00517, EC 2.7.1.48). Catalysed by uridine kinase: Syncc9605_1493.
- CMP <=> Cytidine. dATP + Cytidine <=> dADP + CMP (R01548). Catalysed by uridine kinase: Syncc9605_1493.
- CMP <=> Cytidine. dGTP + Cytidine <=> dGDP + CMP (R02091). Catalysed by uridine kinase: Syncc9605_1493.
- CMP <=> Cytidine. dCTP + Cytidine <=> dCDP + CMP (R02371). Catalysed by uridine kinase: Syncc9605_1493.
- CMP <=> Cytidine. dUTP + Cytidine <=> dUDP + CMP (R02372). Catalysed by uridine kinase: Syncc9605_1493.
- CDP <=> CMP. ATP + CMP <=> ADP + CDP (R00512, EC 2.7.4.25). Catalysed by pantoate ligase / CMP/dCMP kinase: Syncc9605_0416.
- CTP <=> dCTP. dCTP + Thioredoxin disulfide + H2O <=> CTP + Thioredoxin (R02022, EC 1.17.4.2). Catalysed by ribonucleotide reductase, class II: Syncc9605_1277.
- dCTP <=> dUTP. dCTP + H2O <=> dUTP + Ammonia (R02325, EC 3.5.4.13). Catalysed by dCTP deaminase: Syncc9605_0272, Syncc9605_1883.
- dUTP <=> UTP. dUTP + Thioredoxin disulfide + H2O <=> UTP + Thioredoxin (R02023, EC 1.17.4.2). Catalysed by ribonucleotide reductase, class II: Syncc9605_1277.
- dUDP <=> dUMP. ATP + dUMP <=> ADP + dUDP (R02098, EC 2.7.4.9). Catalysed by dTMP kinase: Syncc9605_2380.
- L-Serine <=> 5,10-Methylenetetrahydromethanopterin. L-Serine + 5,6,7,8-Tetrahydromethanopterin <=> 5,10-Methylenetetrahydromethanopterin + Glycine + H2O (R09099, EC 2.1.2.1). Catalysed by glycine hydroxymethyltransferase: Syncc9605_0253.
- Uroporphyrinogen I <=> Coproporphyrinogen I. Uroporphyrinogen I <=> Coproporphyrinogen I + 4 CO2 (R04972, EC 4.1.1.37). Catalysed by uroporphyrinogen decarboxylase: Syncc9605_1017.
- Protoporphyrin <=> Magnesium protoporphyrin. ATP + Protoporphyrin + Magnesium cation + H2O <=> ADP + Orthophosphate + Magnesium protoporphyrin + 2 H+ (R03877, EC 6.6.1.1). Catalysed by magnesium chelatase subunit H: Syncc9605_1828; magnesium chelatase subunit D: Syncc9605_0209; magnesium chelatase subunit I: Syncc9605_1952.
- Magnesium protoporphyrin <=> Magnesium protoporphyrin monomethyl ester. S-Adenosyl-L-methionine + Magnesium protoporphyrin <=> S-Adenosyl-L-homocysteine + Magnesium protoporphyrin monomethyl ester (R04237, EC 2.1.1.11). Catalysed by magnesium-protoporphyrin O-methyltransferase: Syncc9605_2425.
- Links NADPH + Magnesium protoporphyrin monomethyl ester and NADP+ + Divinylprotochlorophyllide. Magnesium protoporphyrin monomethyl ester + 3 NADPH + 3 H+ + 3 Oxygen <=> Divinylprotochlorophyllide + 3 NADP+ + 5 H2O (R10068, EC 1.14.13.81). Catalysed by magnesium-protoporphyrin IX monomethyl ester (oxidative) cyclase: Syncc9605_1310.
- Protochlorophyllide <=> Chlorophyllide. Chlorophyllide + NADP+ <=> Protochlorophyllide + NADPH + H+ (R03845, EC 1.3.1.33). Catalysed by protochlorophyllide reductase: Syncc9605_0740, Syncc9605_1268, Syncc9605_2564.
- Chlorophyllide <=> Chlorophyll a. Chlorophyllide + Phytyl diphosphate <=> Chlorophyll a + Diphosphate (R06284, EC 2.5.1.62). Catalysed by chlorophyll/bacteriochlorophyll a synthase: Syncc9605_0806.
- Protochlorophyllide <=> Chlorophyllide. Chlorophyllide + Oxidized ferredoxin + 2 ADP + 2 Orthophosphate <=> Protochlorophyllide + Reduced ferredoxin + 2 ATP + 2 H2O (R06282, EC 1.3.7.7). Catalysed by light-independent protochlorophyllide reductase subunit L: Syncc9605_0741; light-independent protochlorophyllide reductase subunit N: Syncc9605_0747; light-independent protochlorophyllide reductase subunit B: Syncc9605_0746.
- Divinylprotochlorophyllide <=> Protochlorophyllide. Divinylprotochlorophyllide + NADPH + H+ <=> Protochlorophyllide + NADP+ (R06896, EC 1.3.1.75). Catalysed by divinyl chlorophyllide a 8-vinyl-reductase: Syncc9605_1613.
- Heme <=> Heme O. Heme + H2O + trans,trans-Farnesyl diphosphate <=> Heme O + Diphosphate (R07411, EC 2.5.1.141). Catalysed by heme o synthase: Syncc9605_0610.
- Heme O <=> Heme A. Heme O + H2O + 2 Acceptor <=> Heme A + 2 Reduced acceptor (R07412, EC 1.17.99.9). Catalysed by heme a synthase: Syncc9605_0609.
- Heme <=> Biliverdin. Heme + 6 Reduced ferredoxin + 3 Oxygen + 6 H+ <=> Biliverdin + Fe2+ + CO + 6 Oxidized ferredoxin + 3 H2O (R11579, EC 1.14.15.20). Catalysed by heme oxygenase (biliverdin-producing, ferredoxin): Syncc9605_0166.
- L-Proline <=> Hydroxyproline. L-Proline + 2-Oxoglutarate + Oxygen <=> Hydroxyproline + Succinate + CO2 (R01252, EC 1.14.11.2). Catalysed by prolyl 4-hydroxylase: Syncc9605_2496.
- Hydroxyproline <=> L-1-Pyrroline-3-hydroxy-5-carboxylate. Hydroxyproline + NAD+ <=> L-1-Pyrroline-3-hydroxy-5-carboxylate + NADH + H+ (R03291, EC 1.5.1.2). Catalysed by pyrroline-5-carboxylate reductase: Syncc9605_2023.
- Hydroxyproline <=> L-1-Pyrroline-3-hydroxy-5-carboxylate. Hydroxyproline + NADP+ <=> L-1-Pyrroline-3-hydroxy-5-carboxylate + NADPH + H+ (R03293, EC 1.5.1.2). Catalysed by pyrroline-5-carboxylate reductase: Syncc9605_2023.
- alpha-D-Ribose 1-phosphate <=> D-Ribose 5-phosphate (R01057, EC 5.4.2.2). Catalysed by phosphoglucomutase: Syncc9605_2297.
- UMP <=> UTP. UTP + H2O <=> UMP + Diphosphate (R00662, EC 3.6.1.-). Catalysed by nucleoside triphosphate pyrophosphatase: Syncc9605_0768.
- UMP <=> Uridine. UMP + H2O <=> Uridine + Orthophosphate (R00963, EC 3.1.3.5). Catalysed by 5'/3'-nucleotidase: Syncc9605_0899.
- UMP <=> Uracil. UMP + Diphosphate <=> Uracil + 5-Phospho-alpha-D-ribose 1-diphosphate (R00966, EC 2.4.2.9). Catalysed by uracil phosphoribosyltransferase: Syncc9605_1262; pyrimidine operon attenuation protein / uracil phosphoribosyltransferase: Syncc9605_2163.
- UMP <=> Uridine. UTP + Uridine <=> UDP + UMP (R00967). Catalysed by uridine kinase: Syncc9605_1493.
- UMP <=> Uridine. GTP + Uridine <=> GDP + UMP (R00968, EC 2.7.1.48). Catalysed by uridine kinase: Syncc9605_1493.
- UMP <=> Uridine. ITP + Uridine <=> IDP + UMP (R00970). Catalysed by uridine kinase: Syncc9605_1493.
- UMP <=> Uridine. dGTP + Uridine <=> dGDP + UMP (R01880). Catalysed by uridine kinase: Syncc9605_1493.
- UMP <=> Uridine. dTTP + Uridine <=> dTDP + UMP (R02097). Catalysed by uridine kinase: Syncc9605_1493.
- UMP <=> Uridine. dCTP + Uridine <=> dCDP + UMP (R02327). Catalysed by uridine kinase: Syncc9605_1493.
- UMP <=> Uridine. dUTP + Uridine <=> dUDP + UMP (R02332). Catalysed by uridine kinase: Syncc9605_1493.
- Thiamin diphosphate <=> Thiamin monophosphate. Thiamin diphosphate + H2O <=> Thiamin monophosphate + Orthophosphate (R00615, EC 3.6.1.-). Catalysed by ribosome biogenesis GTPase / thiamine phosphate phosphatase: Syncc9605_0026.
- Thiamin diphosphate <=> Thiamin triphosphate. Thiamin diphosphate + ADP <=> Thiamin triphosphate + AMP (R11319, EC 2.7.4.3). Catalysed by adenylate kinase: Syncc9605_0357.
- Inositol 1-phosphate <=> myo-Inositol. Inositol 1-phosphate + H2O <=> myo-Inositol + Orthophosphate (R01185, EC 3.1.3.25). Catalysed by myo-inositol-1(or 4)-monophosphatase: Syncc9605_1401, Syncc9605_2329.
- 2-Polyprenyl-6-methoxyphenol <=> 2-Polyprenyl-6-methoxy-1,4-benzoquinone. 2-Polyprenyl-6-methoxyphenol + Oxygen <=> 2-Polyprenyl-6-methoxy-1,4-benzoquinone + H2O (R08773, EC 1.14.13.-). Catalysed by 2-octaprenyl-6-methoxyphenol hydroxylase: Syncc9605_1832.
- meso-2,6-Diaminoheptanedioate <=> UDP-N-acetylmuramoyl-L-alanyl-gamma-D-glutamyl-meso-2,6-diaminopimelate. ATP + UDP-N-acetylmuramoyl-L-alanyl-D-glutamate + meso-2,6-Diaminoheptanedioate <=> ADP + Orthophosphate + UDP-N-acetylmuramoyl-L-alanyl-gamma-D-glutamyl-meso-2,6-diaminopimelate (R02788, EC 6.3.2.13). Catalysed by UDP-N-acetylmuramoyl-L-alanyl-D-glutamate--2,6-diaminopimelate ligase: Syncc9605_0790.
- UDP-N-acetylmuramoyl-L-alanyl-gamma-D-glutamyl-meso-2,6-diaminopimelate <=> UDP-N-acetylmuramoyl-L-alanyl-D-glutamyl-6-carboxy-L-lysyl-D-alanyl-D-alanine. ATP + UDP-N-acetylmuramoyl-L-alanyl-gamma-D-glutamyl-meso-2,6-diaminopimelate + D-Alanyl-D-alanine <=> ADP + Orthophosphate + UDP-N-acetylmuramoyl-L-alanyl-D-glutamyl-6-carboxy-L-lysyl-D-alanyl-D-alanine (R04617, EC 6.3.2.10). Catalysed by UDP-N-acetylmuramoyl-tripeptide--D-alanyl-D-alanine ligase: Syncc9605_1128.
- UDP-N-acetylmuramoyl-L-alanyl-D-glutamyl-6-carboxy-L-lysyl-D-alanyl-D-alanine <=> Undecaprenyl-diphospho-N-acetylmuramoyl-L-alanyl-D-glutamyl-meso-2,6-diaminopimeloyl-D-alanyl-D-alanine. UDP-N-acetylmuramoyl-L-alanyl-D-glutamyl-6-carboxy-L-lysyl-D-alanyl-D-alanine + di-trans,poly-cis-Undecaprenyl phosphate <=> UMP + Undecaprenyl-diphospho-N-acetylmuramoyl-L-alanyl-D-glutamyl-meso-2,6-diaminopimeloyl-D-alanyl-D-alanine (R05630, EC 2.7.8.13). Catalysed by phospho-N-acetylmuramoyl-pentapeptide-transferase: Syncc9605_2682.
- Undecaprenyl-diphospho-N-acetylmuramoyl-L-alanyl-D-glutamyl-meso-2,6-diaminopimeloyl-D-alanyl-D-alanine <=> Undecaprenyl-diphospho-N-acetylmuramoyl-(N-acetylglucosamine)-L-alanyl-D-glutamyl-meso-2,6-diaminopimeloyl-D-alanyl-D-alanine. Undecaprenyl-diphospho-N-acetylmuramoyl-L-alanyl-D-glutamyl-meso-2,6-diaminopimeloyl-D-alanyl-D-alanine + UDP-N-acetyl-alpha-D-glucosamine <=> Undecaprenyl-diphospho-N-acetylmuramoyl-(N-acetylglucosamine)-L-alanyl-D-glutamyl-meso-2,6-diaminopimeloyl-D-alanyl-D-alanine + UDP (R05032, EC 2.4.1.227). Catalysed by UDP-N-acetylglucosamine--N-acetylmuramyl-(pentapeptide) pyrophosphoryl-undecaprenol N-acetylglucosamine transferase: Syncc9605_2463.
- Sucrose <=> D-Glucose 1-phosphate. Sucrose + Orthophosphate <=> D-Fructose + D-Glucose 1-phosphate (R00803, EC 2.4.1.7). Catalysed by sucrose phosphorylase: Syncc9605_2606.
- Cellobiose <=> D-Glucose. Cellobiose + H2O <=> 2 D-Glucose (R00306, EC 3.2.1.21). Catalysed by beta-glucosidase: Syncc9605_2351.
- Cellodextrin <=> Cellobiose. Cellodextrin + (n-2) H2O <=> (n-2) D-Glucose + Cellobiose (R02887, EC 3.2.1.21). Catalysed by beta-glucosidase: Syncc9605_2351.
- beta-D-Glucoside <=> D-Glucose. beta-D-Glucoside + H2O <=> D-Glucose + ROH (R03527, EC 3.2.1.21). Catalysed by beta-glucosidase: Syncc9605_2351.
- D-Glucuronolactone <=> D-Glucarate. D-Glucuronolactone + NAD+ + 2 H2O <=> D-Glucarate + NADH + H+ (R02957, EC 1.2.1.3). Catalysed by aldehyde dehydrogenase (NAD+): Syncc9605_0497.
- O-Succinyl-L-homoserine <=> 2-Oxobutanoate. O-Succinyl-L-homoserine + H2O <=> 2-Oxobutanoate + Succinate + Ammonia (R00999, EC 2.5.1.48). Catalysed by cystathionine gamma-synthase: Syncc9605_1995.
- O-Succinyl-L-homoserine <=> L-Homocysteine. O-Succinyl-L-homoserine + Hydrogen sulfide <=> L-Homocysteine + Succinate (R01288, EC 2.5.1.48). Catalysed by cystathionine gamma-synthase: Syncc9605_1995.
- Indole-3-acetaldehyde <=> Indole-3-acetate. Indole-3-acetaldehyde + NAD+ + H2O <=> Indole-3-acetate + NADH + H+ (R02678, EC 1.2.1.3). Catalysed by aldehyde dehydrogenase (NAD+): Syncc9605_0497.
- 3-Indoleacetonitrile <=> Indole-3-acetate. 3-Indoleacetonitrile + 2 H2O <=> Indole-3-acetate + Ammonia (R03093, EC 3.5.5.1). Catalysed by nitrilase: Syncc9605_1108.
- 3-Hydroxyanthranilate <=> Cinnavalininate. 2 3-Hydroxyanthranilate + 4 Oxygen <=> Cinnavalininate + 2 Superoxide + 2 Hydrogen peroxide + 2 H+ (R02670, EC 1.11.1.21). Catalysed by catalase-peroxidase: Syncc9605_0181.
- Nicotinate D-ribonucleotide <=> Nicotinate D-ribonucleoside. Nicotinate D-ribonucleotide + H2O <=> Nicotinate D-ribonucleoside + Orthophosphate (R03346, EC 3.1.3.5). Catalysed by 5'/3'-nucleotidase: Syncc9605_0899.
- NAD+ <=> NADP+. ATP + NAD+ <=> ADP + NADP+ (R00104, EC 2.7.1.23). Catalysed by NAD+ kinase: Syncc9605_0914, Syncc9605_2408.
- NAD+ <=> NADP+. NADPH + NAD+ + H+ <=> NADP+ + NADH + H+ (R13176, EC 7.1.1.1). Catalysed by proton-translocating NAD(P)+ transhydrogenase subunit alpha: Syncc9605_1975, Syncc9605_1976; proton-translocating NAD(P)+ transhydrogenase subunit beta: Syncc9605_1974.
- dGDP <=> dGTP. dGTP + Pyruvate <=> dGDP + Phosphoenolpyruvate (R01858, EC 2.7.1.40). Catalysed by pyruvate kinase: Syncc9605_1436.
- dGDP <=> dGMP. ATP + dGMP <=> ADP + dGDP (R02090, EC 2.7.4.8). Catalysed by guanylate kinase: Syncc9605_0632.
- dCDP <=> dCMP. ATP + dCMP <=> ADP + dCDP (R01665, EC 2.7.4.25). Catalysed by pantoate ligase / CMP/dCMP kinase: Syncc9605_0416.
- 4-Methyl-2-oxopentanoate <=> L-Leucine. L-Leucine + H2O + NAD+ <=> 4-Methyl-2-oxopentanoate + Ammonia + NADH + H+ (R01088, EC 1.4.1.9). Catalysed by leucine dehydrogenase: Syncc9605_0225.
- 2-(alpha-D-Mannosyl)-3-phosphoglycerate <=> 2-O-(alpha-D-Mannosyl)-D-glycerate. 2-(alpha-D-Mannosyl)-3-phosphoglycerate + H2O <=> 2-O-(alpha-D-Mannosyl)-D-glycerate + Orthophosphate (R05790, EC 3.1.3.70). Catalysed by mannosyl-3-phosphoglycerate phosphatase: Syncc9605_2605.
- L-Alanine <=> Pyruvate. L-Alanine + NAD+ + H2O <=> Pyruvate + Ammonia + NADH + H+ (R00396, EC 1.4.1.1). Catalysed by alanine dehydrogenase: Syncc9605_2181.
- L-Alanine <=> D-Alanine (R00401, EC 5.1.1.1). Catalysed by alanine racemase: Syncc9605_0345.
- Indole <=> L-Tryptophan. L-Serine + Indole <=> L-Tryptophan + H2O (R00674, EC 4.2.1.20). Catalysed by tryptophan synthase alpha chain: Syncc9605_0990; tryptophan synthase beta chain: Syncc9605_2418.
- Pyridoxal phosphate <=> Pyridoxamine phosphate. Pyridoxamine phosphate + H2O + Oxygen <=> Pyridoxal phosphate + Ammonia + Hydrogen peroxide (R00277, EC 1.4.3.5). Catalysed by pyridoxamine 5'-phosphate oxidase: Syncc9605_1765.
- O-Phospho-L-serine <=> L-Cysteine. O-Phospho-L-serine + Hydrogen sulfide <=> L-Cysteine + Orthophosphate (R07274, EC 2.5.1.47). Catalysed by cysteine synthase: Syncc9605_1996, Syncc9605_2365.
- dTTP <=> dTMP. dTTP + H2O <=> dTMP + Diphosphate (R11323, EC 3.6.1.-). Catalysed by nucleoside triphosphate pyrophosphatase: Syncc9605_0768.
- Thymidine <=> dTMP. dTMP + H2O <=> Thymidine + Orthophosphate (R01569, EC 3.1.3.5). Catalysed by 5'/3'-nucleotidase: Syncc9605_0899.
- 7,8-Diaminononanoate <=> 8-Amino-7-(carboxyamino)nonanoate. 7,8-Diaminononanoate + CO2 <=> 8-Amino-7-(carboxyamino)nonanoate (R12933, EC 6.3.3.3). Catalysed by dethiobiotin synthetase: Syncc9605_2051.
- Biotin <=> Biotinyl-5'-AMP. ATP + Biotin <=> Diphosphate + Biotinyl-5'-AMP (R01074, EC 6.3.4.15). Catalysed by BirA family transcriptional regulator, biotin operon repressor / biotin---[acetyl-CoA-carboxylase] ligase: Syncc9605_0591.
- Biotinyl-5'-AMP <=> Holo-[carboxylase]. Biotinyl-5'-AMP + Apo-[carboxylase] <=> AMP + Holo-[carboxylase] (R05145, EC 6.3.4.15). Catalysed by BirA family transcriptional regulator, biotin operon repressor / biotin---[acetyl-CoA-carboxylase] ligase: Syncc9605_0591.
- Urea <=> HCO3-. Urea + 2 H2O <=> HCO3- + 2 Ammonia (R13420, EC 3.5.1.5). Catalysed by urease subunit alpha: Syncc9605_2627; urease subunit beta: Syncc9605_2626; urease subunit gamma: Syncc9605_2625.
- HCO3- <=> CO2. HCO3- + H+ <=> CO2 + H2O (R10092, EC 4.2.1.1). Catalysed by carbonic anhydrase: Syncc9605_2007, Syncc9605_2647.
- Starch <=> Dextrin. Starch <=> Dextrin + Maltose (R02112, EC 3.2.1.1, 3.2.1.133). Catalysed by cyclomaltodextrinase / maltogenic alpha-amylase / neopullulanase: Syncc9605_0501; maltose alpha-D-glucosyltransferase / alpha-amylase: Syncc9605_0498.
- Cyclomaltodextrin <=> Maltodextrin. Cyclomaltodextrin + H2O <=> Maltodextrin (R03122, EC 3.2.1.54). Catalysed by cyclomaltodextrinase / maltogenic alpha-amylase / neopullulanase: Syncc9605_0501.
- Maltodextrin <=> Maltose. Maltodextrin + H2O <=> Maltose (R11262, EC 3.2.1.1, 3.2.1.133). Catalysed by cyclomaltodextrinase / maltogenic alpha-amylase / neopullulanase: Syncc9605_0501; maltose alpha-D-glucosyltransferase / alpha-amylase: Syncc9605_0498.
- Maltose <=> alpha,alpha-Trehalose (R01557, EC 5.4.99.16). Catalysed by maltose alpha-D-glucosyltransferase / alpha-amylase: Syncc9605_0498.
- Maltose <=> D-Glucose. Amylose + n D-Glucose <=> n Maltose (R05196, EC 2.4.1.25). Catalysed by 4-alpha-glucanotransferase: Syncc9605_1614.
- 4a-Hydroxytetrahydrobiopterin <=> Dihydrobiopterin. 4a-Hydroxytetrahydrobiopterin <=> Dihydrobiopterin + H2O (R04734, EC 4.2.1.96). Catalysed by 4a-hydroxytetrahydrobiopterin dehydratase: Syncc9605_0673.
- Naringenin <=> Naringenin 7-O-beta-D-glucoside. Naringenin 7-O-beta-D-glucoside + H2O <=> Naringenin + beta-D-Glucose (R13081, EC 3.2.1.21). Catalysed by beta-glucosidase: Syncc9605_2351.
- (S)-4-Hydroxymandelonitrile <=> Dhurrin. Dhurrin + H2O <=> (S)-4-Hydroxymandelonitrile + beta-D-Glucose (R10035, EC 3.2.1.21). Catalysed by beta-glucosidase: Syncc9605_2351.
- N-Acylsphingosine <=> Glucosylceramide. Glucosylceramide + H2O <=> D-Glucose + N-Acylsphingosine (R01498, EC 3.2.1.45). Catalysed by non-lysosomal glucosylceramidase: Syncc9605_0920.
- Reduced FMN <=> Prenylated FMNH2. Dimethylallyl phosphate + Reduced FMN <=> Prenylated FMNH2 + Orthophosphate (R11225, EC 2.5.1.129). Catalysed by flavin prenyltransferase: Syncc9605_1313.
- Molybdoenzyme molybdenum cofactor <=> Guanylyl molybdenum cofactor. Molybdoenzyme molybdenum cofactor + GTP <=> Guanylyl molybdenum cofactor + Diphosphate (R11581, EC 2.7.7.77). Catalysed by molybdenum cofactor guanylyltransferase: Syncc9605_2641.
- 5-Oxoproline <=> L-Glutamate. ATP + 5-Oxoproline + 2 H2O <=> ADP + Orthophosphate + L-Glutamate (R00251, EC 3.5.2.9). Catalysed by 5-oxoprolinase (ATP-hydrolysing): Syncc9605_1599.
- Propanoate <=> Propanoyl-CoA. ATP + Propanoate + CoA <=> AMP + Diphosphate + Propanoyl-CoA (R00925, EC 6.2.1.1). Catalysed by acetyl-CoA synthetase: Syncc9605_1139.
- myo-Inositol 4-phosphate <=> myo-Inositol. myo-Inositol 4-phosphate + H2O <=> myo-Inositol + Orthophosphate (R01186, EC 3.1.3.25). Catalysed by myo-inositol-1(or 4)-monophosphatase: Syncc9605_1401, Syncc9605_2329.
- 4-Aminobutyraldehyde <=> 4-Aminobutanoate. 4-Aminobutyraldehyde + NADP+ + H2O <=> 4-Aminobutanoate + NADPH + H+ (R01986, EC 1.2.1.3). Catalysed by aldehyde dehydrogenase (NAD+): Syncc9605_0497.
